A KEGG organism pathway
Organism: Burkholderia pseudomallei HBPUB10134a (Prokaryotes > Bacteria > Betaproteobacteria > Burkholderia)
The steps and any description are KEGG's general ones. This genome's genes are matched to them by orthology.

Genes:
* recJ (DR55_2242): single-stranded-DNA-specific exonuclease RecJ [K07462; EC 3.1.-.-]
* ssb (DR55_530): single-stranded DNA-binding family protein [K03111]
* recO (DR55_2089): DNA repair protein RecO [K03584]
* recR (DR55_2615): recombination protein RecR [K06187]
* recA (DR55_344): protein RecA [K03553]
* polA (DR55_3493): DNA polymerase I [K02335; EC 2.7.7.7]
* ruvA (DR55_1619): Holliday junction DNA helicase RuvA [K03550]
* ruvB (DR55_1618): Holliday junction DNA helicase RuvB [K03551; EC 5.6.2.4]
* ruvC (DR55_1620): crossover junction endodeoxyribonuclease RuvC [K01159; EC 3.1.21.10]
* recG (DR55_1650): ATP-dependent DNA helicase RecG [K03655; EC 5.6.2.4]
* recB (DR55_3320): exodeoxyribonuclease V, beta subunit [K03582; EC 3.1.11.5]
* recC (DR55_3321): exodeoxyribonuclease V, gamma subunit [K03583; EC 3.1.11.5]
* recD (DR55_3319): exodeoxyribonuclease V, alpha subunit [K03581; EC 3.1.11.5]
* dnaE (DR55_17): DNA polymerase III, alpha subunit [K02337; EC 2.7.7.7]
* dnaN (DR55_980): DNA polymerase III, beta subunit [K02338; EC 2.7.7.7]
* dnaX (DR55_2613): DNA polymerase III, subunit gamma and tau [K02343; EC 2.7.7.7]
* holA (DR55_1580): DNA polymerase III, delta subunit [K02340; EC 2.7.7.7]
* holB (DR55_2552): DNA polymerase III, delta' subunit [K02341; EC 2.7.7.7]
* DR55_1951: exonuclease, DNA polymerase III, epsilon subunit family domain protein [K02342; EC 2.7.7.7]
* dnaQ (DR55_3256): DNA polymerase III, epsilon subunit [K02342; EC 2.7.7.7]
* DR55_165: DNA polymerase III chi subunit, HolC family protein [K02339; EC 2.7.7.7]
* priA (DR55_1115): primosomal protein N' [K04066; EC 5.6.2.4]
* DR55_2575: putative primosomal replication protein n [K02686]

Name of this pathway: Homologous recombination - Burkholderia pseudomallei HBPUB10134a
KEGG pathway bpsh03440
Class: Genetic Information Processing > Replication and repair
